One subsystem of Oscillatoria-nigro-viridis (paromita98/RECONSTRUCTION-OF-GENOME-SCALE-METABOLIC-MODEL), a genome-scale metabolic model of an organism or community that the file does not name: 8 reactions and 4 genes.

1. Amylomaltase (maltotriose), EC 2.4.1.25, 2.4.1.3
   Maltose + Amylotriose <=> D-Glucose + Maltotetraose  (cytosol)
   Genes: NC_019729_1_701899_703389

2. Amylomaltase (maltotetraose), EC 2.4.1.25, 2.4.1.3
   Maltose + Maltotetraose <=> D-Glucose + Maltopentaose  (cytosol)
   Genes: NC_019729_1_701899_703389

3. Amylomaltase (maltopentaose), EC 2.4.1.25, 2.4.1.3
   Maltose + Maltopentaose <=> D-Glucose + Maltohexaose  (cytosol)
   Genes: NC_019729_1_701899_703389

4. Amylomaltase (maltohexaose), EC 2.4.1.25, 2.4.1.3
   Maltose + Maltohexaose <=> D-Glucose + Maltoheptaose  (cytosol)
   Genes: NC_019729_1_701899_703389

5. alpha or beta glcosidase (acting on maltotridecaose), EC 3.2.1.1
   Maltotridecaose-e0 + 6 H2O => D-Glucose + 6 Maltose  (extracellular space)
   Genes: NC_019729_1_4663910_4662285 or NC_019729_1_5639372_5640850 or NC_019729_1_6169339_6170940

6. alpha or beta glcosidase (acting on maltooctaose), EC 3.2.1.1
   3 H2O + Maltooctaose-e0 => 4 Maltose  (extracellular space)
   Genes: NC_019729_1_4663910_4662285 or NC_019729_1_5639372_5640850 or NC_019729_1_6169339_6170940

7. alpha or beta glcosidase (acting on maltohexose), EC 3.2.1.1
   2 H2O + Maltohexaose-e0 => 3 Maltose  (extracellular space)
   Genes: NC_019729_1_4663910_4662285 or NC_019729_1_5639372_5640850 or NC_019729_1_6169339_6170940

8. alpha or beta glcosidase (acting on maltoundecaose), EC 3.2.1.1
   5 H2O + Maltoundecaose-e0 => D-Glucose + 5 Maltose  (extracellular space)
   Genes: NC_019729_1_4663910_4662285 or NC_019729_1_5639372_5640850 or NC_019729_1_6169339_6170940

Genes: NC_019729_1_701899_703389, NC_019729_1_4663910_4662285, NC_019729_1_5639372_5640850, NC_019729_1_6169339_6170940

Subsystem: starch degradation II